Fatty acid oxidation in Homo sapiens (part 2 of 3)
Subsystem of blankName (saracardoso/Metabolic_Models), a genome-scale metabolic model of Homo sapiens. It holds 455 reactions and 65 genes.

reaction | equation | compartment | EC | gene rule | PMID
Fatty Acid Beta Oxidation (C14->C14Oh), Mitochondrial | FAD + H2O + myristoyl-CoA => (S)-3-hydroxytetradecanoyl-CoA + FADH2 | mitochondria | - | ACADVL and HADHA | 11427448
Transport of (S)-3-Hydroxytetradecanoyl Coenzyme A from Mitochondria into the Cytosol | (S)-3-hydroxytetradecanoyl-CoA [mitochondria] <=> (S)-3-hydroxytetradecanoyl-CoA [cytosol] | several | - | DBI | 20511713, 11859412, 16908521, 8001684
Fatty Acid Beta Oxidation (C16->C16Oh), Mitochondrial | FAD + H2O + palmitoyl-CoA => FADH2 + 3-Hydroxyhexadecanoyl Coenzyme A | mitochondria | - | ACADVL and HADHA | 9510849, 10657369
Transport of 3-Hydroxyhexadecanoylcoa from Mitochondria into the Cytosol | 3-Hydroxyhexadecanoyl Coenzyme A [mitochondria] <=> 3-Hydroxyhexadecanoyl Coenzyme A [cytosol] | several | - | DBI | 20511713, 11859412, 16908521, 8001684
Fatty Acid Beta Oxidation (C18->C18Oh), Mitochondrial | FAD + H2O + stearoyl-CoA => FADH2 + (S)-3-Hydroxyoctadecanoyl Coenzyme A | mitochondria | - | ACADVL and HADHA | 11751554
Transport of (S)-3-Hydroxyoctadecanoyl Coenzyme A from Mitochondria into the Cytosol | (S)-3-Hydroxyoctadecanoyl Coenzyme A [mitochondria] <=> (S)-3-Hydroxyoctadecanoyl Coenzyme A [cytosol] | several | - | DBI | 20511713, 11859412, 16908521, 8001684
Beta Oxidation of Fatty Acid | CoA + dihomo-gamma-linolenoyl-CoA + FAD + H2O + NAD+ => acetyl-CoA + FADH2 + gamma-linolenoyl-CoA + H+ + NADH | mitochondria | 4.2.1.74 | ACADM or ACADS | -
Beta Oxidation of Fatty Acid | 5 CoA + gamma-linolenoyl-CoA + 5 H2O + 5 NAD+ + 2 O2 => 5 acetyl-CoA + 5 H+ + 2 H2O2 + 5 NADH + octanoyl-CoA | mitochondria | 4.2.1.74 | ACADM or ACADS | -
Fatty Acid Beta Oxidation (C18:3->C16:3), Mitochondrial | CoA + FAD + gamma-linolenoyl-CoA + H2O + NAD+ => acetyl-CoA + FADH2 + H+ + NADH + 4,7,10-Hexadecatrienoyl Coenzyme A | mitochondria | - | ACADVL and HADHA and HADHB | 20195903, 20490924, 17143551
Fatty Acid Beta Oxidation (C16:3->C16:4), Mitochondrial | FAD + 4,7,10-Hexadecatrienoyl Coenzyme A => FADH2 + 2,4,7,10-Hexadecatetraenoyl Coenzyme A | mitochondria | - | ACADVL | 17374501
Fatty Acid Beta Oxidation (C16:4->C16:3), Mitochondrial | H+ + NADPH + 2,4,7,10-Hexadecatetraenoyl Coenzyme A => NADP+ + 3,7,10-Hexadecatrienoyl Coenzyme A | mitochondria | - | DECR1 | 7818482
Isomerization (C16:3), Mitochondrial | 3,7,10-Hexadecatrienoyl Coenzyme A => 2,7,10-Hexadecatrienoyl Coenzyme A | mitochondria | - | ECI1 | 15351645
Fatty Acid Beta Oxidation (C16:3->C14:2), Mitochondrial | CoA + H2O + NAD+ + 2,7,10-Hexadecatrienoyl Coenzyme A => acetyl-CoA + H+ + NADH + 5,8-Tetradecadienoyl Coenzyme A | mitochondria | - | HADHA and HADHB | 20195903, 20490924, 17143551
Fatty Acid Beta Oxidation (C14:2->C12:2), Mitochondrial | CoA + FAD + H2O + NAD+ + 5,8-Tetradecadienoyl Coenzyme A => acetyl-CoA + FADH2 + H+ + NADH + 3,6-Dodecadienoyl Coenzyme A | mitochondria | - | ACADVL and HADHA and HADHB | 20195903, 20490924, 17143551
Isomerization (C12:2), Mitochondrial | 3,6-Dodecadienoyl Coenzyme A => 2,6-Dodecadienoyl Coenzyme A | mitochondria | - | ECI1 | 15351645
Fatty Acid Beta Oxidation (C12:2->C10:1), Mitochondrial | CoA + H2O + NAD+ + 2,6-Dodecadienoyl Coenzyme A => 4-cis-decenoyl-CoA + acetyl-CoA + H+ + NADH | mitochondria | - | ECHS1 and HADH and ACAA2 | 20195903, 20490924, 17143551
Acyl Coenzyme A Oxidase | 4-cis-decenoyl-CoA + O2 => 2-trans-4-cis-decadienoyl-CoA + H2O2 | mitochondria | 1.3.3.6 | ACOX1 | 11356164, 7775433
Reduction (C10:2->C10:1), Mitochondrial | 2-trans-4-cis-decadienoyl-CoA + H+ + NADPH => NADP+ + trans-3-decenoyl-CoA | mitochondria | - | DECR1 | 7818482
Beta Oxidation Fatty Acid | (8Z,11Z,14Z,17Z)-eicosatetraenoyl-CoA + CoA + FAD + H2O + NAD+ => (6Z,9Z,12Z,15Z)-octadecatetraenoyl-CoA + acetyl-CoA + FADH2 + H+ + NADH | mitochondria | 4.2.1.74 | ACADM or ACADS | -
Beta Oxidation of Fatty Acid | (6Z,9Z,12Z,15Z)-octadecatetraenoyl-CoA + 5 CoA + FAD + 5 H2O + 5 NAD+ => 5 acetyl-CoA + FADH2 + 5 H+ + 5 NADH + octanoyl-CoA | mitochondria | 4.2.1.74 | ACADM or ACADS | -
Fatty Acid Beta Oxidation (C18:4->C16:4), Mitochondrial | (6Z,9Z,12Z,15Z)-octadecatetraenoyl-CoA + CoA + FAD + H2O + NAD+ => acetyl-CoA + FADH2 + H+ + NADH + 4,7,10,13-Hexadecatetraenoyl Coenzyme A | mitochondria | - | ACADVL and HADHA and HADHB | 20195903, 20490924, 17143551
Fatty Acid Beta Oxidation (C16:4->C16:5), Mitochondrial | FAD + 4,7,10,13-Hexadecatetraenoyl Coenzyme A => FADH2 + 2,4,7,10,13-Hexadecapentaenoyl Coenzyme A | mitochondria | - | ACADVL | 17374501
Fatty Acid Beta Oxidation (C16:5->C16:4), Mitochondrial | H+ + NADPH + 2,4,7,10,13-Hexadecapentaenoyl Coenzyme A => NADP+ + 3,7,10,13-Hexadecatetraenoyl Coenzyme A | mitochondria | - | DECR1 | 7818482
Isomerization (C16:4), Mitochondrial | 3,7,10,13-Hexadecatetraenoyl Coenzyme A => 2,7,10,13-Hexadecatetraenoyl Coenzyme A | mitochondria | - | ECI1 | 15351645
Fatty Acid Beta Oxidation (C16:4->C14:3), Mitochondrial | CoA + H2O + NAD+ + 2,7,10,13-Hexadecatetraenoyl Coenzyme A => acetyl-CoA + H+ + NADH + 5,8,11-Tetradecatrienoyl Coenzyme A | mitochondria | - | HADHA and HADHB | 20195903, 20490924, 17143551
Beta Oxidation of Long Chain Fatty Acid | (7Z,10Z,13Z,16Z)-docosatetraenoyl-CoA + CoA + FAD + H2O + NAD+ => acetyl-CoA + arachidonyl-CoA + FADH2 + H+ + NADH | mitochondria | 4.2.1.74 | ACADM or ACADS | -
Beta Oxidation of Long Chain Fatty Acid | arachidonyl-CoA + 9 CoA + 5 FAD + 9 H2O + 9 NAD+ => 10 acetyl-CoA + 5 FADH2 + 9 H+ + 9 NADH | mitochondria | 1.3.99.3 | ACADM or ACADS | 2565344, 3035565
Beta Oxidation of Long Chain Fatty Acid | (4Z,7Z,10Z,13Z,16Z)-docosapentaenoyl-CoA + CoA + H2O + NAD+ + O2 => (5Z,8Z,11Z,14Z,17Z)-eicosapentaenoyl-CoA + acetyl-CoA + H+ + H2O2 + NADH | mitochondria | 4.2.1.74 | ACADM or ACADS | -
Beta Oxidation of Fatty Acid | (5Z,8Z,11Z,14Z,17Z)-eicosapentaenoyl-CoA + CoA + H2O + NAD+ => (6Z,9Z,12Z,15Z)-octadecatetraenoyl-CoA + acetyl-CoA + H+ + NADH | mitochondria | 4.2.1.74 | ACADM or ACADS | -
Beta Oxidation of Long Chain Fatty Acid | (4Z,7Z,10Z,13Z,16Z,19Z)-docosahexaenoyl-CoA + CoA + H2O + NAD+ => (5Z,8Z,11Z,14Z,17Z)-eicosapentaenoyl-CoA + acetyl-CoA + H+ + NADH | mitochondria | 4.2.1.74 | ACADM or ACADS | 2565344, 3035565
Beta Oxidation of Long Chain Fatty Acid | (15Z)-tetracosenoyl-CoA + 3 CoA + 3 H2O + 3 NAD+ + 3 O2 => 3 acetyl-CoA + 3 H+ + 3 H2O2 + 3 NADH + oleoyl-CoA | peroxisome | 4.2.1.74 | (ACAA1 and HSD17B4 and ACOX1) or (ACAA1 and EHHADH and ACOX1) | -
Acetyl Coenzyme A C-Acyltransferase | 3-oxo-all-cis-6,9,12,15,18-tetracosapentaenoyl-CoA + CoA + 2 H+ <=> acetyl-CoA + (7Z,10Z,13Z,16Z)-docosatetraenoyl-CoA | peroxisome | 2.3.1.16 | ACAA1 | 11734209
Beta Oxidation of Long Chain Fatty Acid | CoA + H2O + NAD+ + O2 + (7Z,10Z,13Z,16Z)-docosatetraenoyl-CoA => acetyl-CoA + arachidonyl-CoA + H+ + H2O2 + NADH | peroxisome | 4.2.1.74 | (ACAA1 and HSD17B4 and ACOX1) or (ACAA1 and EHHADH and ACOX1) | -
Palmitoyl Coenzyme A:L-Carnitine O-Palmitoyltransferase | arachidonyl-CoA + L-carnitine => CoA + arachidonyl-carnitine | peroxisome | 2.3.1.21 | CPT1A and CPT2 | 1735445, 1988962, 2355017, 6361812, 7892212 Closed in the default model.
Beta Oxidation of Long Chain Fatty Acid | (9Z,12Z,15Z,18Z)-tetracosatetraenoyl-CoA + CoA + H2O + NAD+ + O2 => acetyl-CoA + H+ + H2O2 + NADH + (7Z,10Z,13Z,16Z)-docosatetraenoyl-CoA | peroxisome | 4.2.1.74 | (ACAA1 and HSD17B4 and ACOX1) or (ACAA1 and EHHADH and ACOX1) | -
Beta Oxidation of Long Chain Fatty Acid | (9Z,12Z,15Z,18Z,21Z)-tetracosapentaenoyl-CoA + CoA + H2O + NAD+ + O2 => acetyl-CoA + H+ + H2O2 + NADH + (7Z,10Z,13Z,16Z,19Z)-docosapentaenoyl-CoA | peroxisome | 4.2.1.74 | (ACAA1 and HSD17B4 and ACOX1) or (ACAA1 and EHHADH and ACOX1) | -
Beta Oxidation of Long Chain Fatty Acid | (6Z,9Z,12Z,15Z,18Z)-tetracosapentaenoyl-CoA + CoA + H2O + NAD+ + O2 => (4Z,7Z,10Z,13Z,16Z)-docosapentaenoyl-CoA + acetyl-CoA + H+ + H2O2 + NADH | peroxisome | 4.2.1.74 | (ACAA1 and HSD17B4 and ACOX1) or (ACAA1 and EHHADH and ACOX1) | -
Beta Oxidation of Long Chain Fatty Acid | (4Z,7Z,10Z,13Z,16Z)-docosapentaenoyl-CoA + CoA + H2O + NAD+ + O2 => acetyl-CoA + H+ + H2O2 + NADH + (5Z,8Z,11Z,14Z,17Z)-eicosapentaenoyl-CoA | peroxisome | 4.2.1.74 | (ACAA1 and HSD17B4 and ACOX1) or (ACAA1 and EHHADH and ACOX1) | -
Beta Oxidation of Long Chain Fatty Acid | CoA + H2O + NAD+ + (5Z,8Z,11Z,14Z,17Z)-eicosapentaenoyl-CoA => acetyl-CoA + H+ + NADH + (6Z,9Z,12Z,15Z)-octadecatetraenoyl-CoA | peroxisome | 4.2.1.74 | (ACAA1 and EHHADH and ACOX1) or (ACAA1 and HSD17B4 and ACOX1) | -
Beta Oxidation of Long Chain Fatty Acid | 5 CoA + 5 H2O + 5 NAD+ + O2 + (6Z,9Z,12Z,15Z)-octadecatetraenoyl-CoA => 5 acetyl-CoA + 5 H+ + H2O2 + 5 NADH + octanoyl-CoA | peroxisome | 4.2.1.74 | (ACAA1 and HSD17B4 and ACOX1) or (ACAA1 and EHHADH and ACOX1) | -
Fatty Acid Beta Oxidation (C8->C6), Peroxisomal | CoA + H2O + NAD+ + O2 + octanoyl-CoA => acetyl-CoA + H+ + H2O2 + hexanoyl-CoA + NADH | peroxisome | - | ACAA1 and EHHADH and HSD17B4 and ACOX1 | 11411544
Fatty Acid Beta Oxidation (C6->C4), Peroxisomal | CoA + H2O + hexanoyl-CoA + NAD+ + O2 => acetyl-CoA + butyryl-CoA + H+ + H2O2 + NADH | peroxisome | - | ACAA1 and EHHADH and HSD17B4 and ACOX1 | 11356164
Acylcoa Hydrolase, Peroxisome | H2O + hexanoyl-CoA => CoA + H+ + Hexanoate (N-C6:0) | peroxisome | - | - | - Closed in the default model.
Fatty Acid Beta Oxidation (C18:4->C16:4), Peroxisomal | CoA + H2O + NAD+ + O2 + (6Z,9Z,12Z,15Z)-octadecatetraenoyl-CoA => acetyl-CoA + H+ + H2O2 + NADH + 4,7,10,13-Hexadecatetraenoyl Coenzyme A | peroxisome | - | ACAA1 and EHHADH and HSD17B4 and ACOX1 | 20558530
Fatty Acid Beta Oxidation (C16:4->C16:5), Peroxisomal | O2 + 4,7,10,13-Hexadecatetraenoyl Coenzyme A => H2O2 + 2,4,7,10,13-Hexadecapentaenoyl Coenzyme A | peroxisome | - | ACOX1 | 18536048, 17458872
Fatty Acid Beta Oxidation (C16:5->C16:4), Peroxisomal | H+ + NADPH + 2,4,7,10,13-Hexadecapentaenoyl Coenzyme A => NADP+ + 3,7,10,13-Hexadecatetraenoyl Coenzyme A | peroxisome | - | DECR2 | 11514237
Isomerization (C16:4), Peroxisomal | 3,7,10,13-Hexadecatetraenoyl Coenzyme A => 2,7,10,13-Hexadecatetraenoyl Coenzyme A | peroxisome | - | EHHADH or ECI2 | 1495956, 2303409, 10419495, 3582650
Fatty Acid Beta Oxidation (C16:4->C14:3), Peroxisomal | CoA + H2O + NAD+ + 2,7,10,13-Hexadecatetraenoyl Coenzyme A => acetyl-CoA + H+ + NADH + 5,8,11-Tetradecatrienoyl Coenzyme A | peroxisome | - | ACAA1 and EHHADH and HSD17B4 | 7876265, 20558530
Fatty Acid Beta Oxidation (C14:3->C12:3), Peroxisomal | CoA + H2O + NAD+ + O2 + 5,8,11-Tetradecatrienoyl Coenzyme A => acetyl-CoA + H+ + H2O2 + NADH + 3,6,9-Dodecatrienoyl Coenzyme A | peroxisome | - | ACAA1 and EHHADH and HSD17B4 and ACOX1 | 20558530
Isomerization (C12:3), Peroxisomal | 3,6,9-Dodecatrienoyl Coenzyme A => 2,6,9-Dodecatrienoyl Coenzyme A | peroxisome | - | EHHADH or ECI2 | 1495956, 2303409, 10419495, 3582650
Fatty Acid Beta Oxidation (C12:3->C10:2), Peroxisomal | CoA + H2O + NAD+ + 2,6,9-Dodecatrienoyl Coenzyme A => acetyl-CoA + H+ + NADH + 4,7-Decadienoyl Coenzyme A | peroxisome | - | ACAA1 and EHHADH and HSD17B4 | 20558530, 20064629
Fatty Acid Beta Oxidation (C10:2->C10:3), Peroxisomal | O2 + 4,7-Decadienoyl Coenzyme A => H2O2 + 2,4,7-Decatrienoyl Coenzyme A | peroxisome | - | ACOX1 | 18536048, 17458872
Fatty Acid Beta Oxidation (C10:3->C10:2), Peroxisomal | H+ + NADPH + 2,4,7-Decatrienoyl Coenzyme A => NADP+ + 3,7-Decadienoyl Coenzyme A | peroxisome | - | DECR2 | 11514237
Isomerization (C10:2), Peroxisomal | 3,7-Decadienoyl Coenzyme A => 2,7-Decadienoyl Coenzyme A | peroxisome | - | EHHADH or ECI2 | 1495956, 2303409, 10419495, 3582650
Fatty Acid Beta Oxidation (C10:2->C8:1), Peroxisomal | CoA + H2O + NAD+ + 2,7-Decadienoyl Coenzyme A => acetyl-CoA + H+ + NADH + 5-Octenoyl Coenzyme A | peroxisome | - | ACAA1 and EHHADH and HSD17B4 | 20558530
Fatty Acid Beta Oxidation (C8:1->C6:1), Peroxisomal | CoA + H2O + NAD+ + O2 + 5-Octenoyl Coenzyme A => acetyl-CoA + H+ + H2O2 + NADH + 3-Hexenoyl Coenzyme A | peroxisome | - | ACAA1 and EHHADH and HSD17B4 and ACOX1 | 20558530
Isomerization (C6:1), Peroxisomal | 3-Hexenoyl Coenzyme A => (2E)-hexenoyl-CoA | peroxisome | - | EHHADH or ECI2 | 1495956, 2303409, 10419495, 3582650
Fatty Acid Beta Oxidation (C6:1->C4:0), Peroxisomal | (2E)-hexenoyl-CoA + CoA + H2O + NAD+ => acetyl-CoA + butyryl-CoA + H+ + NADH | peroxisome | - | ACAA1 and EHHADH and HSD17B4 | 20064629
Fatty Acid Beta Oxidation (C22:5->C22:6), Peroxisomal | (4Z,7Z,10Z,13Z,16Z)-docosapentaenoyl-CoA + O2 => H2O2 + 2,4,7,10,13,16-Docosahexenoyl Coenzyme A | peroxisome | - | ACOX1 | 18536048, 17458872
Fatty Acid Beta Oxidation (C22:6->C22:5), Peroxisomal | H+ + NADPH + 2,4,7,10,13,16-Docosahexenoyl Coenzyme A => NADP+ + 3,7,10,13,16-Docosapentenoyl Coenzyme A | peroxisome | - | DECR2 | 11514237
Isomerization (C22:5), Peroxisomal | 3,7,10,13,16-Docosapentenoyl Coenzyme A => 2,7,10,13,16-Docosapentenoyl Coenzyme A | peroxisome | - | EHHADH or ECI2 | 1495956, 2303409, 10419495, 3582650
Fatty Acid Beta Oxidation (C22:5->C20:4), Peroxisomal | CoA + H2O + NAD+ + 2,7,10,13,16-Docosapentenoyl Coenzyme A => acetyl-CoA + H+ + NADH + 5,8,11,14-Eicosatetraenoyl Coenzyme A | peroxisome | - | ACAA1 and EHHADH and HSD17B4 | 20064629
Fatty Acid Beta Oxidation (C20:4->C20:5), Peroxisomal | O2 + 5,8,11,14-Eicosatetraenoyl Coenzyme A => H2O2 + 2,5,8,11,14-Eicosapentaenoyl Coenzyme A | peroxisome | - | ACOX1 | 18536048, 17458872
Fatty Acid Beta Oxidation (C20:5->C18:4), Peroxisomal | CoA + H2O + NAD+ + 2,5,8,11,14-Eicosapentaenoyl Coenzyme A => acetyl-CoA + H+ + NADH + 3,6,9,12-Octadecatetraenoyl Coenzyme A | peroxisome | - | ACAA1 and EHHADH and HSD17B4 | 20064629
Isomerization (C18:4), Peroxisomal | 3,6,9,12-Octadecatetraenoyl Coenzyme A => 2,6,9,12-Octadecatetraenoyl Coenzyme A | peroxisome | - | EHHADH or ECI2 | 1495956, 2303409, 10419495, 3582650
Fatty Acid Beta Oxidation (C18:4->C16:3), Peroxisomal | CoA + H2O + NAD+ + 2,6,9,12-Octadecatetraenoyl Coenzyme A => acetyl-CoA + H+ + NADH + 4,7,10-Hexadecatrienoyl Coenzyme A | peroxisome | - | ACAA1 and EHHADH and HSD17B4 | 20064629
Fatty Acid Beta Oxidation (C16:3->C16:4), Peroxisomal | O2 + 4,7,10-Hexadecatrienoyl Coenzyme A => H2O2 + 2,4,7,10-Hexadecatetraenoyl Coenzyme A | peroxisome | - | ACOX1 | 18536048, 17458872
Fatty Acid Beta Oxidation (C16:4->C16:3), Peroxisomal | H+ + NADPH + 2,4,7,10-Hexadecatetraenoyl Coenzyme A => NADP+ + 3,7,10-Hexadecatrienoyl Coenzyme A | peroxisome | - | DECR2 | 11514237
Isomerization (C16:3), Peroxisomal | 3,7,10-Hexadecatrienoyl Coenzyme A => 2,7,10-Hexadecatrienoyl Coenzyme A | peroxisome | - | EHHADH or ECI2 | 1495956, 2303409, 10419495, 3582650
Fatty Acid Beta Oxidation (C16:3->C14:2), Peroxisomal | CoA + H2O + NAD+ + 2,7,10-Hexadecatrienoyl Coenzyme A => acetyl-CoA + H+ + NADH + 5,8-Tetradecadienoyl Coenzyme A | peroxisome | - | ACAA1 and EHHADH and HSD17B4 | 20558530
Fatty Acid Beta Oxidation (C14:2->C12:2), Peroxisomal | CoA + H2O + NAD+ + O2 + 5,8-Tetradecadienoyl Coenzyme A => acetyl-CoA + H+ + H2O2 + NADH + 3,6-Dodecadienoyl Coenzyme A | peroxisome | - | ACAA1 and EHHADH and HSD17B4 and ACOX1 | 20558530
Isomerization (C12:2), Peroxisomal | 3,6-Dodecadienoyl Coenzyme A => 2,6-Dodecadienoyl Coenzyme A | peroxisome | - | EHHADH or ECI2 | 1495956, 2303409, 10419495, 3582650
Fatty Acid Beta Oxidation (C12:2->C10:1), Peroxisomal | CoA + H2O + NAD+ + 2,6-Dodecadienoyl Coenzyme A => 4-cis-decenoyl-CoA + acetyl-CoA + H+ + NADH | peroxisome | - | ACAA1 and EHHADH and HSD17B4 | 20558530
RE1519X | 4-cis-decenoyl-CoA + FAD => 2-trans-4-cis-decadienoyl-CoA + FADH2 | peroxisome | 1.3.99.13 | ACOX3 or ACOX1 | 10407780, 11356167, 8973539 Closed in the default model.
Fatty Acid Beta Oxidation (C10:2->C10:1), Peroxisomal | 2-trans-4-cis-decadienoyl-CoA + H+ + NADPH => NADP+ + trans-3-decenoyl-CoA | peroxisome | - | DECR2 | 11514237 Closed in the default model.
Fatty Acid Beta Oxidation (C10:1->C10:2), Peroxisomal | 4-cis-decenoyl-CoA + O2 => 2-trans-4-cis-decadienoyl-CoA + H2O2 | peroxisome | - | ACOX1 | 18536048, 17458872
Beta Oxidation of Long Chain Fatty Acid | (6Z,9Z,12Z,15Z,18Z,21Z)-tetracosahexaenoyl-CoA + CoA + H2O + NAD+ + O2 => (4Z,7Z,10Z,13Z,16Z,19Z)-docosahexaenoyl-CoA + acetyl-CoA + H+ + H2O2 + NADH | peroxisome | 4.2.1.74 | (ACAA1 and HSD17B4 and ACOX1) or (ACAA1 and EHHADH and ACOX1) | -
Beta Oxidation of Long Chain Fatty Acid | (4Z,7Z,10Z,13Z,16Z,19Z)-docosahexaenoyl-CoA + CoA + H2O + NAD+ => acetyl-CoA + H+ + NADH + (5Z,8Z,11Z,14Z,17Z)-eicosapentaenoyl-CoA | peroxisome | 4.2.1.74 | (ACAA1 and HSD17B4 and ACOX1) or (ACAA1 and EHHADH and ACOX1) | -
Beta Oxidation of Long Chain Fatty Acid | CoA + H2O + hexacosanoyl-CoA + NAD+ + O2 => acetyl-CoA + H+ + H2O2 + NADH + tetracosanoyl-CoA | peroxisome | 4.2.1.74 | (ACAA1 and HSD17B4 and ACOX1) or (ACAA1 and EHHADH and ACOX1) | -
Beta Oxidation of Long Chain Fatty Acid | 2 CoA + 2 H2O + 2 NAD+ + 2 O2 + tetracosanoyl-CoA => 2 acetyl-CoA + eicosanoyl-CoA + 2 H+ + 2 H2O2 + 2 NADH | peroxisome | 4.2.1.74 | (ACAA1 and HSD17B4 and ACOX1) or (ACAA1 and EHHADH and ACOX1) | -
Beta Oxidation of Long Chain Fatty Acid | CoA + eicosanoyl-CoA + H2O + NAD+ + O2 => acetyl-CoA + H+ + H2O2 + NADH + stearoyl-CoA | peroxisome | 4.2.1.74 | (ACAA1 and HSD17B4 and ACOX1) or (ACAA1 and EHHADH and ACOX1) | -
Beta Oxidation of Long Chain Fatty Acid | CoA + H2O + NAD+ + O2 + stearoyl-CoA => acetyl-CoA + H+ + H2O2 + NADH + palmitoyl-CoA | peroxisome | 2.3.1.16 | (ACAA1 and HSD17B4 and ACOX1) or (ACAA1 and EHHADH and ACOX1) | -
Beta Oxidation of Long Chain Fatty Acid | 4 CoA + 4 H2O + 4 NAD+ + 4 O2 + palmitoyl-CoA => 4 acetyl-CoA + 4 H+ + 4 H2O2 + 4 NADH + octanoyl-CoA | peroxisome | 4.2.1.74 | (ACAA1 and HSD17B4 and ACOX1) or (ACAA1 and EHHADH and ACOX1) | -
Palmitoyl Coenzyme A:L-Carnitine O-Palmitoyltransferase | L-carnitine + palmitoyl-CoA => CoA + L-palmitoylcarnitine | peroxisome | 2.3.1.21 | CPT1A and CPT2 | 1735445, 1988962, 2355017, 6361812, 7892212 Closed in the default model.
Fatty Acid Beta Oxidation (C16->C14), Peroxisomal | CoA + H2O + NAD+ + O2 + palmitoyl-CoA => acetyl-CoA + H+ + H2O2 + myristoyl-CoA + NADH | peroxisome | - | ACAA1 and EHHADH and HSD17B4 and ACOX1 | 11411544, 7876265
Fatty Acid Beta Oxidation (C14->C12), Peroxisomal | CoA + H2O + myristoyl-CoA + NAD+ + O2 => acetyl-CoA + H+ + H2O2 + lauroyl-CoA + NADH | peroxisome | - | ACAA1 and EHHADH and HSD17B4 and ACOX1 | 11411544
Fatty Acid Beta Oxidation (C12->C10), Peroxisomal | CoA + H2O + lauroyl-CoA + NAD+ + O2 => acetyl-CoA + decanoyl-CoA + H+ + H2O2 + NADH | peroxisome | - | ACAA1 and EHHADH and HSD17B4 and ACOX1 | 11411544
Fatty Acid Beta Oxidation (C10->C8), Peroxisomal | CoA + decanoyl-CoA + H2O + NAD+ + O2 => acetyl-CoA + H+ + H2O2 + NADH + octanoyl-CoA | peroxisome | - | ACAA1 and EHHADH and HSD17B4 and ACOX1 | 11411544
Fatty Acid Beta Oxidation (C24->C22), Peroxisomal | CoA + H2O + NAD+ + O2 + tetracosanoyl-CoA => acetyl-CoA + docosanoyl-CoA + H+ + H2O2 + NADH | peroxisome | - | ACAA1 and EHHADH and HSD17B4 and ACOX1 | 2117919
Fatty Acid Beta Oxidation (C22->C20), Peroxisomal | CoA + docosanoyl-CoA + H2O + NAD+ + O2 => acetyl-CoA + eicosanoyl-CoA + H+ + H2O2 + NADH | peroxisome | - | ACAA1 and EHHADH and HSD17B4 and ACOX1 | 11124748
Heptadecanoate Transport into the Mitochondria | heptadecanoylcarnitine [cytosol] <=> heptadecanoylcarnitine [mitochondria] | several | 1.1.1.88 | SLC25A20 | 14598172
Lecithin-Cholesterol Acyltransferase | cholesterol + PC-LD pool => cholesterol-ester pool + 2-lysolecithin pool | extracellular | 2.3.1.43 | LCAT | 11435418, 11966470 Closed in the default model.
Transport into the Mitochondria (Carnitine) | (6Z,9Z)-octadecadienoylcarnitine [cytosol] <=> (6Z,9Z)-octadecadienoylcarnitine [mitochondria] | several | 4.4.1.5 | SLC25A20 | -
Transport into the Mitochondria (Carnitine) | linoleic-carnitine [cytosol] <=> linoleic-carnitine [mitochondria] | several | - | SLC25A20 | -
Transport into the Mitochondria (Carnitine) | gamma-linolenoylcarnitine [cytosol] <=> gamma-linolenoylcarnitine [mitochondria] | several | - | SLC25A20 | -
Transport into the Cytosol from Peroxisome (Carnitine) | O-propanoylcarnitine [peroxisome] => O-propanoylcarnitine [cytosol] | several | - | - | 7654220 Closed in the default model.
Transport into the Mitochondria from Cytosol (Carnitine) | O-propanoylcarnitine [cytosol] <=> O-propanoylcarnitine [mitochondria] | several | - | SLC25A20 | 7654220
Pentadecanoate Transport into the Mitochondria | pentadecanoylcarnitine [cytosol] <=> pentadecanoylcarnitine [mitochondria] | several | 4.2.1.17 | SLC25A20 | 14598172
Transport into the Mitochondria (Carnitine) | (6Z,9Z,12Z,15Z)-octadecatetraenoylcarnitine [cytosol] <=> (6Z,9Z,12Z,15Z)-octadecatetraenoylcarnitine [mitochondria] | several | 2.4.99.7 | SLC25A20 | -
Transport into the Mitochondria (Carnitine) | (9Z,12Z,15Z,18Z,21Z)-tetracosapentaenoylcarnitine [cytosol] <=> (9Z,12Z,15Z,18Z,21Z)-tetracosapentaenoylcarnitine [mitochondria] | several | - | SLC25A20 | -
Transport into the Mitochondria (Carnitine) | (6Z,9Z,12Z,15Z,18Z)-tetracosapentaenoylcarnitine [cytosol] <=> (6Z,9Z,12Z,15Z,18Z)-tetracosapentaenoylcarnitine [mitochondria] | several | 3.6.1.15 | SLC25A20 | -
Transport into the Mitochondria (Carnitine) | (9Z,12Z,15Z,18Z)-tetracosatetraenoylcarnitine [cytosol] <=> (9Z,12Z,15Z,18Z)-tetracosatetraenoylcarnitine [mitochondria] | several | - | SLC25A20 | -
Transport into the Mitochondria (Carnitine) | (5Z,8Z,11Z,14Z,17Z)-eicosapentaenoylcarnitine [cytosol] <=> (5Z,8Z,11Z,14Z,17Z)-eicosapentaenoylcarnitine [mitochondria] | several | 1.11.1.7 | SLC25A20 | -
Transport into the Mitochondria (Carnitine) | tetradecenoylcarnitine(5) [cytosol] <=> tetradecenoylcarnitine(5) [mitochondria] | several | 2.7.1.28 | SLC25A20 | -
Palmitoyl Coenzyme A:L-Carnitine O-Palmitoyltransferase | L-carnitine + linoleoyl-CoA => CoA + linoleic-carnitine | peroxisome | 2.3.1.21 | CPT1A and CPT2 | 1735445, 1988962, 2355017, 6361812, 7892212 Closed in the default model.
Long-Chain-Fatty-Acid---Coa Ligase | ATP + CoA + palmitolate => AMP + PPi + (2E)-hexadecenoyl-CoA | endoplasmic reticulum | 6.2.1.3 | ACSL4 or ACSL3 or ACSBG2 or SLC27A2 or ACSL1 or ACSL6 or ACSL5 | 8584017
Long-Chain-Fatty-Acid---Coa Ligase | ATP + CoA + palmitolate => AMP + PPi + (2E)-hexadecenoyl-CoA | cytosol | 6.2.1.3 | ACSL4 or ACSL3 or ACSBG2 or SLC27A2 or ACSL1 or ACSL6 or ACSL5 | 8584017
Long-Chain-Fatty-Acid---Coa Ligase | ATP + CoA + 8 H+ + stearidonic acid => AMP + PPi + stearoyl-CoA | endoplasmic reticulum | 6.2.1.3 | ACSL4 or ACSL3 or ACSBG2 or SLC27A2 or ACSL1 or ACSL6 or ACSL5 | 8584017
Long-Chain-Fatty-Acid---Coa Ligase | ATP + CoA + linolenate => AMP + gamma-linolenoyl-CoA + PPi | endoplasmic reticulum | 6.2.1.3 | ACSL4 or ACSL3 or ACSBG2 or SLC27A2 or ACSL1 or ACSL6 or ACSL5 | 8584017
Long-Chain-Acyl Coenzyme A Dehydrogenase | 3-oxooleoyl-CoA + CoA => acetyl-CoA + palmitoleoyl-CoA | mitochondria | 2.3.1.86 | (HADHB and ACAA2) or (ACAA1 and HADHB) | -
RE1516X | FAD + linoleoyl-CoA <=> FADH2 + trans,cis,cis-2,9,12-octadecatrienoyl-CoA | peroxisome | 1.3.99.13 | ACOX3 or ACOX1 | 10407780, 11356167, 8973539
RE1517X | cis,cis-palmito-7,10-dienoyl-CoA + FAD <=> FADH2 + trans,cis,cis-2,7,10-hexadecatrienoyl-CoA | peroxisome | 1.3.99.13 | ACOX3 or ACOX1 | 10407780, 11356167, 8973539
RE1518X | cis,cis-myristo-5,8-dienoyl-CoA + FAD => FADH2 + trans-2-cis,cis-5,8-tetradecatrienoyl-CoA | peroxisome | 1.3.99.13 | ACOX3 or ACOX1 | 10407780, 11356167, 8973539 Closed in the default model.
Long-Chain-Fatty-Acid- Coenzyme A Ligase | ATP + CoA + palmitolate => AMP + palmitoleoyl-CoA + PPi | mitochondria | 6.2.1.3 | ACSL4 or ACSL3 or ACSL1 or ACSL6 or ACSL5 | 10479480, 9784915
RE2913X | FAD + palmitoleoyl-CoA => FADH2 + trans,cis-hexadeca-2,9-dienoyl-CoA | peroxisome | 1.3.99.3 | ACOX3 or ACOX1 | 1047780, 11135616, 8973539 Closed in the default model.
RE2914X | (7Z)-tetradecenoyl-CoA + FAD => FADH2 + trans,cis-myristo-2,7-dienoyl-CoA | peroxisome | 1.3.99.3 | ACOX3 or ACOX1 | 1047780, 11135616, 8973539 Closed in the default model.
Acyl Coenzyme A Oxidase | cis,cis-myristo-5,8-dienoyl-CoA + O2 => H2O2 + trans-2-cis,cis-5,8-tetradecatrienoyl-CoA | mitochondria | 1.3.3.6 | ACOX1 | 10407780, 7775433
Dodecenoyl Coenzyme A Isomerase | trans-2-cis,cis-5,8-tetradecatrienoyl-CoA <=> (3E,5Z,8Z)-Tetradecatrienoyl Coenzyme A | mitochondria | 5.3.3.8 | EHHADH or ECI1 or ECI2 | 10407780, 7775433
RE3000M | (3E,5Z,8Z)-Tetradecatrienoyl Coenzyme A <=> Trans-2-Cis,Cis-4,8-Tetradecatrienoyl Coenzyme A | mitochondria | 2.3.1.16 | ECH1 | 10407780, 7775433
2,4-Dienoyl Coenzyme A Reductase (NADPH) | H+ + NADPH + Trans-2-Cis,Cis-4,8-Tetradecatrienoyl Coenzyme A <=> NADP+ + Trans-3-Cis-8-Tetradecadienoyl Coenzyme A | mitochondria | 1.3.1.34 | DECR1 | 10407780, 7775433
Dodecenoyl Coenzyme A Isomerase | Trans-2-Cis-8-Tetradecadienoyl Coenzyme A <=> Trans-3-Cis-8-Tetradecadienoyl Coenzyme A | mitochondria | 5.3.3.8 | EHHADH or ECI1 or ECI2 | 10407780, 7775433
Enoyl Coenzyme A Hydratase | H2O + Trans-2-Cis-8-Tetradecadienoyl Coenzyme A <=> (3S)-3-Hydroxy-Cis-8-Tetradecenoyl Coenzyme A | mitochondria | 4.2.1.17 | HADHA or EHHADH or ECHS1 or HADHB | 10407780, 7775433
3-Hydroxyacyl Coenzyme A Dehydrogenase | NAD+ + (3S)-3-Hydroxy-Cis-8-Tetradecenoyl Coenzyme A <=> H+ + NADH + 3-Oxo-Cis-8-Tetradecenoyl Coenzyme A | mitochondria | 1.1.1.35 | HSD17B10 or EHHADH or HSD17B4 or HADH | 10407780, 7775433
Phytanate- Coenzyme A Ligase | ATP + CoA + phytanic acid <=> AMP + PPi + 3(S)-Phytanoyl Coenzyme A | peroxisome | 6.2.1.24 | SLC27A2 | 11356164
Phytanoyl Coenzyme A Dioxygenase | AKG + O2 + 3(S)-Phytanoyl Coenzyme A => CO2 + succinate + 3(S)-2-Hydroxyphytanoyl Coenzyme A | peroxisome | 1.14.11.18 | PHYH | 8954107
RE3072X | 3(S)-2-Hydroxyphytanoyl Coenzyme A <=> 2(S)-pristanal + formyl-CoA | peroxisome | 1.2.1.3 | HACL1 | 10468558
Long-Chain-Aldehyde Dehydrogenase | 2(S)-pristanal + H2O + NAD+ => 2 H+ + NADH + pristanic acid | peroxisome | 1.2.1.48 | - | 11356164, 9662422 Closed in the default model.
Long-Chain-Fatty-Acid- Coenzyme A Ligase | ATP + CoA + pristanic acid <=> (2S)-pristanoyl-CoA + AMP + PPi | peroxisome | 6.2.1.3 | ACSL4 or ACSL3 or SLC27A2 or ACSL1 or ACSL6 or ACSL5 | 11060359, 11356164
Fatty Acid Activation (C15), Peroxisomal | ATP + CoA + pristanic acid => AMP + PPi + Pristanoyl Coenzyme A | peroxisome | - | SLC27A2 | 11591435, 10198260
Peroxisomal Lumped Long Chain Fatty Acid Oxidation | 3 CoA + 3 H2O + 3 NAD+ + 2 O2 + Pristanoyl Coenzyme A => acetyl-CoA + 5 H+ + 2 H2O2 + 3 NADH + 2 propanoyl-CoA + 4,8-Dimethylnonanoyl Coenzyme A | peroxisome | 3.1.4.17 | ACAA1 and ACOX3 and EHHADH and HSD17B4 | 11591435, 12814641, 15599942, 1679347, 7487879, 8188243
Carnitine Dimethyl Nonanoyl Transferase, Revsible, Peroxisomal | L-carnitine + 4,8-Dimethylnonanoyl Coenzyme A <=> CoA + 4,8-dimethylnonanoylcarnitine | peroxisome | 2.3.1.7 | CROT or CRAT | 15464416, 7829107
Peroxisomal Acyl Coenzyme A Thioesterase | H2O + Pristanoyl Coenzyme A => CoA + H+ + pristanic acid | peroxisome | - | ACOT2 | 10944470 Closed in the default model.
Fatty Acid Beta Oxidation (C15Br->C13Br), Peroxisomal | CoA + H2O + NAD+ + O2 + Pristanoyl Coenzyme A => 4,8,12-trimethyltridecanoyl-CoA + H+ + H2O2 + NADH + propanoyl-CoA | peroxisome | - | ACAA1 and ACOX3 and EHHADH and HSD17B4 | 11591435
Fatty Acid Beta Oxidation (C13Br->C11Br), Peroxisomal | 4,8,12-trimethyltridecanoyl-CoA + CoA + H2O + NAD+ + O2 => acetyl-CoA + H+ + H2O2 + NADH + 2,6,10-Trimethyl Undecanoyl Coenzyme A | peroxisome | - | ACAA1 and ACOX3 and EHHADH and HSD17B4 | 11591435
Fatty Acid Beta Oxidation (C11Br->C9Br), Peroxisomal | CoA + H2O + NAD+ + O2 + 2,6,10-Trimethyl Undecanoyl Coenzyme A => H+ + H2O2 + NADH + propanoyl-CoA + 4,8-Dimethylnonanoyl Coenzyme A | peroxisome | - | ACAA1 and ACOX3 and EHHADH and HSD17B4 | 11591435
RE3110R | (6Z,9Z,12Z,15Z)-octadecatetraenoyl-CoA + H+ + malonyl-CoA => CO2 + CoA + 3-keto-eicosa-8,11,14,17-all-cis-tetraenoyl-CoA | endoplasmic reticulum | 3.3.2.9 | ELOVL5 or ELOVL1 or ELOVL6 or ELOVL2 | 10970790
RE3112R | H+ + NADPH + 3-keto-eicosa-8,11,14,17-all-cis-tetraenoyl-CoA <=> NADP+ + 3(S)-hydroxy-all-cis-8,11,14,17-eicosatetraenoyl-CoA | endoplasmic reticulum | 3.1.3.59 | ELOVL1 | 10970790
RE3113R | 3(S)-hydroxy-all-cis-8,11,14,17-eicosatetraenoyl-CoA <=> H2O + eicosa-(2E,8Z,11Z,14Z,17Z)-pentaenoyl-CoA | endoplasmic reticulum | - | ELOVL1 | 10970790
RE3106R | H+ + NADPH + eicosa-(2E,8Z,11Z,14Z,17Z)-pentaenoyl-CoA <=> (8Z,11Z,14Z,17Z)-eicosatetraenoyl-CoA + NADP+ | endoplasmic reticulum | - | ELOVL1 | 10970790
RE3170R | (8Z,11Z,14Z,17Z)-eicosatetraenoyl-CoA + H+ + malonyl-CoA => CO2 + CoA + 3-oxo-docosa-10,13,16,19-all-cis-tetraenoyl-CoA | endoplasmic reticulum | - | ELOVL5 or ELOVL1 or ELOVL6 or ELOVL2 | 10970790
RE3171R | H+ + NADPH + 3-oxo-docosa-10,13,16,19-all-cis-tetraenoyl-CoA <=> NADP+ + 3(S)-hydroxy-docosa-10,13,16,19-all-cis-tetraenoyl-CoA | endoplasmic reticulum | 6.2.1.3 | ELOVL1 | 10970790
RE3172R | 3(S)-hydroxy-docosa-10,13,16,19-all-cis-tetraenoyl-CoA <=> H2O + trans,cis,cis,cis,cis-2,10,13,16,19-docosapentaenoyl-CoA | endoplasmic reticulum | - | ELOVL1 | 10970790
RE3169R | H+ + NADPH + trans,cis,cis,cis,cis-2,10,13,16,19-docosapentaenoyl-CoA <=> 10,13,16,19-docosatetraenoyl-CoA + NADP+ | endoplasmic reticulum | 1.1.1.35 | ELOVL1 | 10970790
RE3174R | 10,13,16,19-docosatetraenoyl-CoA + H+ + malonyl-CoA => CO2 + CoA + 3-oxo-tetracosa-12,15,18,21-all-cis-tetraenoyl-CoA | endoplasmic reticulum | - | ELOVL5 or ELOVL1 or ELOVL6 or ELOVL2 | 10970790
RE3175R | H+ + NADPH + 3-oxo-tetracosa-12,15,18,21-all-cis-tetraenoyl-CoA <=> NADP+ + 3(S)-hydroxy-tetracosa-12,15,18,21-all-cis-tetraenoyl-CoA | endoplasmic reticulum | - | ELOVL1 | 10970790
RE3176R | 3(S)-hydroxy-tetracosa-12,15,18,21-all-cis-tetraenoyl-CoA <=> H2O + trans,cis,cis,cis,cis-2,12,15,18,21-tetracosapentaenoyl-CoA | endoplasmic reticulum | - | ELOVL1 | 10970790